A KEGG organism pathway
Organism: Aphis gossypii (cotton aphid) (Eukaryotes > Animals > Insects > other Insecta) (part 3 of 9)
Derived from the reference map by orthology, which does not show that the pathway is active here.

Reaction sequence 21:
2. 5,10-Methylenetetrahydrofolate <=> 5,10-Methenyltetrahydrofolate. 5,10-Methylenetetrahydrofolate + NADP+ <=> 5,10-Methenyltetrahydrofolate + NADPH (R01220, EC 1.5.1.5). Catalysed by methylenetetrahydrofolate dehydrogenase (NADP+) / methenyltetrahydrofolate cyclohydrolase / formyltetrahydrofolate synthetase: pug (114123150). Alternatively: 5,10-Methylenetetrahydrofolate + NAD+ <=> 5,10-Methenyltetrahydrofolate + NADH (R01218, EC 1.5.1.15). Catalysed by methylenetetrahydrofolate dehydrogenase(NAD+) / 5,10-methenyltetrahydrofolate cyclohydrolase: Nmdmc (114131363).
3. 5,10-Methenyltetrahydrofolate <=> 10-Formyltetrahydrofolate. 5,10-Methenyltetrahydrofolate + H2O <=> 10-Formyltetrahydrofolate + H+ (R01655, EC 3.5.4.9). Catalysed by methylenetetrahydrofolate dehydrogenase (NADP+) / methenyltetrahydrofolate cyclohydrolase / formyltetrahydrofolate synthetase: pug; methylenetetrahydrofolate dehydrogenase(NAD+) / 5,10-methenyltetrahydrofolate cyclohydrolase: Nmdmc.
4. 10-Formyltetrahydrofolate <=> Tetrahydrofolate. Tetrahydrofolate + Formate + ATP <=> ADP + Orthophosphate + 10-Formyltetrahydrofolate (R00943, EC 6.3.4.3). Catalysed by methylenetetrahydrofolate dehydrogenase (NADP+) / methenyltetrahydrofolate cyclohydrolase / formyltetrahydrofolate synthetase: pug.

Reaction sequence 22:
1. Pantothenate <=> D-4'-Phosphopantothenate. ATP + Pantothenate <=> ADP + D-4'-Phosphopantothenate (R03018, EC 2.7.1.33). Catalysed by type II pantothenate kinase: fbl (114124074).
2. D-4'-Phosphopantothenate <=> (R)-4'-Phosphopantothenoyl-L-cysteine. ATP + D-4'-Phosphopantothenate + L-Cysteine <=> AMP + Diphosphate + (R)-4'-Phosphopantothenoyl-L-cysteine (R04230, EC 6.3.2.51). Catalysed by phosphopantothenate---cysteine ligase (ATP): Ppcs (114129052).
3. (R)-4'-Phosphopantothenoyl-L-cysteine <=> Pantetheine 4'-phosphate. (R)-4'-Phosphopantothenoyl-L-cysteine <=> Pantetheine 4'-phosphate + CO2 (R03269, EC 4.1.1.36). Catalysed by phosphopantothenoylcysteine decarboxylase: Ppcdc (114128501).
4. Pantetheine 4'-phosphate <=> Dephospho-CoA. ATP + Pantetheine 4'-phosphate <=> Diphosphate + Dephospho-CoA (R03035, EC 2.7.7.3). Catalysed by phosphopantetheine adenylyltransferase / dephospho-CoA kinase: Ppat-Dpck (114128278).
5. Dephospho-CoA <=> CoA. ATP + Dephospho-CoA <=> ADP + CoA (R00130, EC 2.7.1.24). Catalysed by phosphopantetheine adenylyltransferase / dephospho-CoA kinase: Ppat-Dpck.

Reaction sequence 23:
1. Palmitoyl-CoA <=> 3-Dehydrosphinganine. Palmitoyl-CoA + L-Serine <=> 3-Dehydrosphinganine + CoA + CO2 (R01281, EC 2.3.1.50). Catalysed by serine palmitoyltransferase: Spt-I (114120323), lace (114121539).
2. 3-Dehydrosphinganine <=> Sphinganine. Sphinganine + NADP+ <=> 3-Dehydrosphinganine + NADPH + H+ (R02978, EC 1.1.1.102). Catalysed by 3-dehydrosphinganine reductase: Kdsr (114126994).
3. Sphinganine <=> Dihydroceramide. Acyl-CoA + Sphinganine <=> CoA + Dihydroceramide (R06517, EC 2.3.1.291). Catalysed by sphingoid base N-palmitoyltransferase: 114120474.
4. Dihydroceramide <=> N-Acylsphingosine. Dihydroceramide + 2 Ferrocytochrome b5 + Oxygen + 2 H+ <=> N-Acylsphingosine + 2 Ferricytochrome b5 + 2 H2O (R06519, EC 1.14.19.17). Catalysed by sphingolipid 4-desaturase/C4-monooxygenase: ifc (114125028).
5. N-Acylsphingosine <=> Sphingosine. N-Acylsphingosine + H2O <=> Fatty acid + Sphingosine (R01494, EC 3.5.1.23). Catalysed by neutral ceramidase: CDase (114126421).

Reaction sequence 24:
1. (Glc)3 (GlcNAc)2 (Man)9 (Asn)1 <=> (Glc)2 (GlcNAc)2 (Man)9 (Asn)1. H2O + G00009 <=> beta-D-Glucose + G00171 (R05979, EC 3.2.1.106). Catalysed by mannosyl-oligosaccharide glucosidase: GCS1 (114118986).
2. (Glc)2 (GlcNAc)2 (Man)9 (Asn)1 <=> (Glc)1 (GlcNAc)2 (Man)9 (Asn)1. H2O + G00171 <=> D-Glucose + G00010 (R05980, EC 3.2.1.207). Catalysed by mannosyl-oligosaccharide alpha-1,3-glucosidase: GCS2alpha (114121369).
3. (Glc)1 (GlcNAc)2 (Man)9 (Asn)1 <=> (GlcNAc)2 (Man)9 (Asn)1. H2O + G00010 <=> D-Glucose + G00011 (R05981, EC 3.2.1.207). Catalysed by mannosyl-oligosaccharide alpha-1,3-glucosidase: GCS2alpha.
4. (GlcNAc)2 (Man)9 (Asn)1 <=> (GlcNAc)2 (Man)8 (Asn)1. H2O + G00011 <=> D-Mannose + G10694 (R06722, EC 3.2.1.209). Catalysed by endoplasmic reticulum Man9GlcNAc2 1,2-alpha-mannosidase: 114130037, 126554469.
5. (GlcNAc)2 (Man)8 (Asn)1 <=> (GlcNAc)2 (Man)5 (Asn)1. G10694 + 3 H2O <=> G00012 + 3 D-Mannose (R12479, EC 3.2.1.113). Catalysed by mannosyl-oligosaccharide alpha-1,2-mannosidase: alpha-Man-Ia (114132324).

Reaction sequence 25:
1. L-Methionine <=> S-Adenosyl-L-methionine. Orthophosphate + Diphosphate + S-Adenosyl-L-methionine <=> ATP + L-Methionine + H2O (R00177, EC 2.5.1.6). Catalysed by S-adenosylmethionine synthetase: 114121964, 114132253, 114132616.
2. S-Adenosyl-L-methionine <=> S-Adenosyl-L-homocysteine. S-Adenosyl-L-methionine + DNA cytosine <=> S-Adenosyl-L-homocysteine + 5-Methylcytosine in DNA (R04858, EC 2.1.1.37). Catalysed by DNA (cytosine-5)-methyltransferase 1: 114123209, 114123222.
3. S-Adenosyl-L-homocysteine <=> L-Homocysteine. S-Adenosyl-L-homocysteine + H2O <=> Adenosine + L-Homocysteine (R00192, EC 3.13.2.1). Catalysed by adenosylhomocysteinase: 114123245, Ahcy (114127083).
4. L-Serine + L-Homocysteine <=> L-Cystathionine. L-Serine + L-Homocysteine <=> L-Cystathionine + H2O (R01290, EC 4.2.1.22). Catalysed by cystathionine beta-synthase: 114132584.

Reaction sequence 26:
1. IMP <=> N6-(1,2-Dicarboxyethyl)-AMP. GTP + IMP + L-Aspartate <=> GDP + Orthophosphate + N6-(1,2-Dicarboxyethyl)-AMP (R01135, EC 6.3.4.4). Catalysed by adenylosuccinate synthase: Adss (126551766).
2. N6-(1,2-Dicarboxyethyl)-AMP <=> AMP. N6-(1,2-Dicarboxyethyl)-AMP <=> Fumarate + AMP (R01083, EC 4.3.2.2). Catalysed by adenylosuccinate lyase: 114120927, 126550734.
3. AMP => ADP. ATP + AMP <=> 2 ADP (R00127, EC 2.7.4.3). Catalysed by adenylate kinase: 114123367, Ak1 (114129745), 114129876, Ak2 (114131253), 114131988; adenylate kinase: Ak6 (114119056); adenylate/nucleoside-diphosphate kinase: 114127507. Alternatively: Nucleoside triphosphate + AMP <=> NDP + ADP (R00333, EC 2.7.4.10). Catalysed by nucleoside-triphosphate--adenylate kinase: Ak3 (114123769).
4. ADP <=> ATP. ATP + NDP <=> ADP + Nucleoside triphosphate (R00331, EC 2.7.4.6). Catalysed by nucleoside-diphosphate kinase: 114119306, 114123045, awd; adenylate/nucleoside-diphosphate kinase: 114127507.

Reaction sequence 27:
1. 1-Phosphatidyl-D-myo-inositol <=> 1-Phosphatidyl-1D-myo-inositol 4-phosphate. ATP + 1-Phosphatidyl-D-myo-inositol <=> ADP + 1-Phosphatidyl-1D-myo-inositol 4-phosphate (R03361, EC 2.7.1.67). Catalysed by phosphatidylinositol 4-kinase A: Pi4KIIIalpha (114124403); phosphatidylinositol 4-kinase type 2: Pi4KIIalpha (114120529); phosphatidylinositol 4-kinase B: fwd (114123961).
2. 1-Phosphatidyl-1D-myo-inositol 4-phosphate <=> 1-Phosphatidyl-D-myo-inositol 4,5-bisphosphate. ATP + 1-Phosphatidyl-1D-myo-inositol 4-phosphate <=> ADP + 1-Phosphatidyl-D-myo-inositol 4,5-bisphosphate (R03469, EC 2.7.1.68). Catalysed by 1-phosphatidylinositol-4-phosphate 5-kinase: 114122765.
3. 1-Phosphatidyl-D-myo-inositol 4,5-bisphosphate <=> D-myo-Inositol 1,4,5-trisphosphate. 1-Phosphatidyl-D-myo-inositol 4,5-bisphosphate + H2O <=> D-myo-Inositol 1,4,5-trisphosphate + 1,2-Diacyl-sn-glycerol (R03435, EC 3.1.4.11). Catalysed by phosphatidylinositol phospholipase C, gamma-1: sl (114120080); phosphatidylinositol phospholipase C, beta: norpA (114130004), 114130005, Plc21C (114131412); phosphatidylinositol phospholipase C, epsilon: 114119437.
4. D-myo-Inositol 1,4,5-trisphosphate <=> 1D-myo-Inositol 1,3,4,5-tetrakisphosphate. ATP + D-myo-Inositol 1,4,5-trisphosphate <=> ADP + 1D-myo-Inositol 1,3,4,5-tetrakisphosphate (R03433, EC 2.7.1.127). Catalysed by 1D-myo-inositol-triphosphate 3-kinase: IP3K2 (114122393), IP3K1 (114132011).

Reaction sequence 28:
1. [Protein]-L-serine <=> (Xyl)1 (Ser)1. UDP-D-xylose + [Protein]-L-serine <=> UDP + G00154 (R05925, EC 2.4.2.26). Catalysed by protein xylosyltransferase: oxt (114121366).
2. (Xyl)1 (Ser)1 <=> (Gal)1 (Xyl)1 (Ser)1. UDP-D-galactose + G00154 <=> UDP + G00155 (R05926, EC 2.4.1.133). Catalysed by xylosylprotein 4-beta-galactosyltransferase: beta4GalT7 (114130494).
3. (Gal)1 (Xyl)1 (Ser)1 <=> (Gal)2 (Xyl)1 (Ser)1. UDP-D-galactose + G00155 <=> UDP + G00156 (R05927, EC 2.4.1.134). Catalysed by galactosylxylosylprotein 3-beta-galactosyltransferase: beta3GalTII (114128883).
4. (Gal)2 (Xyl)1 (Ser)1 <=> (Gal)2 (GlcA)1 (Xyl)1 (Ser)1. UDP-D-glucuronate + G00156 <=> UDP + G00157 (R05928, EC 2.4.1.135). Catalysed by galactosylgalactosylxylosylprotein 3-beta-glucuronosyltransferase 3: GlcAT-I (114130210).

Reaction sequence 29:
1. Glycine + Lipoylprotein <=> [Protein]-S8-aminomethyldihydrolipoyllysine + CO2 (R03425, EC 1.4.4.2). Catalysed by glycine cleavage system P protein (glycine dehydrogenase): 114121806.
2. [Protein]-S8-aminomethyldihydrolipoyllysine + Tetrahydrofolate <=> Dihydrolipoylprotein + 5,10-Methylenetetrahydrofolate + Ammonia (R04125, EC 2.1.2.10). Catalysed by glycine cleavage system T protein (aminomethyltransferase): 114129146.
3. Dihydrolipoylprotein <=> Lipoylprotein. Dihydrolipoylprotein + NAD+ <=> Lipoylprotein + NADH + H+ (R03815, EC 1.8.1.4). Catalysed by dihydrolipoyl dehydrogenase: 114120659.
4. From the substrate of step 2: Glycine + Tetrahydrofolate <=> Ammonia + 5,10-Methylenetetrahydrofolate. Glycine + Tetrahydrofolate + NAD+ <=> 5,10-Methylenetetrahydrofolate + Ammonia + CO2 + NADH + H+ (R01221, EC 1.4.1.27). Catalysed by glycine cleavage system P protein (glycine dehydrogenase): 114121806; dihydrolipoyl dehydrogenase: 114120659; glycine cleavage system T protein (aminomethyltransferase): 114129146; glycine cleavage system H protein: ppl (114125257).

Reaction sequence 30:
1. D-Galactose <=> alpha-D-Galactose (R10619, EC 5.1.3.3). Catalysed by aldose 1-epimerase: 114120358.
2. alpha-D-Galactose <=> alpha-D-Galactose 1-phosphate. ATP + alpha-D-Galactose <=> ADP + alpha-D-Galactose 1-phosphate (R01092, EC 2.7.1.6). Catalysed by galactokinase: 114125880.
3. alpha-D-Galactose 1-phosphate + UDP-glucose <=> UDP-alpha-D-galactose + D-Glucose 1-phosphate. UDP-glucose + alpha-D-Galactose 1-phosphate <=> D-Glucose 1-phosphate + UDP-alpha-D-galactose (R00955, EC 2.7.7.12). Catalysed by UDPglucose--hexose-1-phosphate uridylyltransferase: Galt (114123456).
4. UDP-alpha-D-galactose <=> UDP-glucose. UDP-glucose <=> UDP-alpha-D-galactose (R00291, EC 5.1.3.2). Catalysed by UDP-glucose 4-epimerase: 114130782, 114132353.

Reaction sequence 31:
1. Acetyl-CoA <=> Malonyl-CoA. ATP + Acetyl-CoA + HCO3- <=> ADP + Orthophosphate + Malonyl-CoA (R00742, EC 6.4.1.2). Catalysed by acetyl-CoA carboxylase / biotin carboxylase 1: ACC (114122529).
2. Malonyl-CoA <=> Malonyl-[acyl-carrier protein]. Malonyl-CoA + Acyl-carrier protein <=> CoA + Malonyl-[acyl-carrier protein] (R01626, EC 2.3.1.39, 2.3.1.85). Catalysed by [acyl-carrier-protein] S-malonyltransferase: beg (114132116); fatty acid synthase, animal type: 114119081, 114121653, 114121660, 114121661, 114121664, 114121759, 114121761, 114121762, 114122899, 114125345, 114129891, 126548841, 126555907.
3. From the substrate of step 1: Acetyl-CoA <=> Acetyl-[acyl-carrier protein]. Acetyl-CoA + Acyl-carrier protein <=> CoA + Acetyl-[acyl-carrier protein] (R01624, EC 2.3.1.85). Catalysed by fatty acid synthase, animal type: 114119081, 114121653, 114121660, 114121661, 114121664, 114121759, 114121761, 114121762, 114122899, 114125345, 114129891, 126548841, 126555907.
4. Acetyl-[acyl-carrier protein] + Malonyl-[acyl-carrier protein] <=> Acetoacetyl-[acp]. Reaction R04355 (114119081, 114121653, 114121660, 114121661, 114121664, 114121759, 114121761, 114121762, 114122899, 114125345, 114129891, 126548841, 126555907, 114119944), as in step 1 of reaction sequence 1.

Reaction sequence 32:
1. D-Fructose 6-phosphate <=> D-Glucosamine 6-phosphate. L-Glutamine + D-Fructose 6-phosphate <=> L-Glutamate + D-Glucosamine 6-phosphate (R00768, EC 2.6.1.16). Catalysed by glutamine---fructose-6-phosphate transaminase (isomerizing): 114118936.
2. D-Glucosamine 6-phosphate <=> N-Acetyl-D-glucosamine 6-phosphate. Acetyl-CoA + D-Glucosamine 6-phosphate <=> CoA + N-Acetyl-D-glucosamine 6-phosphate (R02058, EC 2.3.1.4). Catalysed by glucosamine-phosphate N-acetyltransferase: Gnpnat (114127867).
3. N-Acetyl-D-glucosamine 6-phosphate <=> N-Acetyl-alpha-D-glucosamine 1-phosphate (R08193, EC 5.4.2.3). Catalysed by phosphoacetylglucosamine mutase: nst (114119440).
4. N-Acetyl-alpha-D-glucosamine 1-phosphate <=> UDP-N-acetyl-alpha-D-glucosamine. UTP + N-Acetyl-alpha-D-glucosamine 1-phosphate <=> Diphosphate + UDP-N-acetyl-alpha-D-glucosamine (R00416, EC 2.7.7.23). Catalysed by UDP-N-acetylglucosamine/UDP-N-acetylgalactosamine diphosphorylase: mmy (114120040).

Reaction sequence 33:
1. L-Ornithine <=> L-Glutamate 5-semialdehyde. L-Ornithine + 2-Oxoglutarate <=> L-Glutamate 5-semialdehyde + L-Glutamate (R00667, EC 2.6.1.13). Catalysed by ornithine--oxo-acid transaminase: Oat (114119435).
2. L-Glutamate 5-semialdehyde <=> (S)-1-Pyrroline-5-carboxylate. L-Glutamate 5-semialdehyde <=> (S)-1-Pyrroline-5-carboxylate + H2O (R03314). Non-enzymatic.
3. (S)-1-Pyrroline-5-carboxylate <=> L-Proline. L-Proline + NAD+ <=> (S)-1-Pyrroline-5-carboxylate + NADH + H+ (R01248, EC 1.5.1.2). Catalysed by pyrroline-5-carboxylate reductase: P5cr-2 (114122757), P5cr (114126937). Alternatively: L-Proline + NADP+ <=> (S)-1-Pyrroline-5-carboxylate + NADPH + H+ (R01251, EC 1.5.1.2). Catalysed by pyrroline-5-carboxylate reductase: P5cr-2, P5cr.
4. L-Proline <=> (S)-1-Pyrroline-5-carboxylate. L-Proline + Quinone <=> (S)-1-Pyrroline-5-carboxylate + Hydroquinone (R01253, EC 1.5.5.2). Catalysed by proline dehydrogenase: slgA (114129113).

Reaction sequence 34:
1. C22970 <=> C22971. C22970 + H2O <=> C22971 + Hexadecanoic acid (R13398, EC 3.-.-.-). Catalysed by GPI inositol-deacylase: 114121992.
2. C22971 <=> C22963. C22971 + H2O <=> C22963 + Ethanolamine phosphate (R13399, EC 3.1.-.-). Catalysed by ethanolamine phosphate phosphodiesterase: PGAP5 (114119655).
3. C22963 <=> C22964. C22963 + H2O <=> C22964 + Unsaturated fatty acid (R13394, EC 3.1.1.-). Catalysed by post-GPI attachment to proteins factor 3: PGAP3 (114121576).
4. C22964 <=> C22965. C22964 + Stearoyl-CoA <=> C22965 + CoA (R13396, EC 2.3.1.-). Catalysed by post-GPI attachment to proteins factor 2: PGAP2 (114119253), 114126020.

Reaction sequence 35:
1. 3-Phospho-D-glycerate <=> 3-Phosphonooxypyruvate. 3-Phospho-D-glycerate + NAD+ <=> 3-Phosphonooxypyruvate + NADH + H+ (R01513, EC 1.1.1.95). Catalysed by D-3-phosphoglycerate dehydrogenase / 2-oxoglutarate reductase: 114121786.
2. 3-Phosphonooxypyruvate <=> O-Phospho-L-serine. O-Phospho-L-serine + 2-Oxoglutarate <=> 3-Phosphonooxypyruvate + L-Glutamate (R04173, EC 2.6.1.52). Catalysed by phosphoserine aminotransferase: 114131431.
3. O-Phospho-L-serine <=> L-Serine. O-Phospho-L-serine + H2O <=> L-Serine + Orthophosphate (R00582, EC 3.1.3.3). Catalysed by phosphoserine phosphatase: aay (114122799).

Reaction sequence 36:
1. L-Glutamate <=> 4-Aminobutanoate. L-Glutamate <=> 4-Aminobutanoate + CO2 (R00261, EC 4.1.1.15). Catalysed by glutamate decarboxylase: Gad1 (114126474).
2. 4-Aminobutanoate <=> Succinate semialdehyde. 4-Aminobutanoate + 2-Oxoglutarate <=> Succinate semialdehyde + L-Glutamate (R01648, EC 2.6.1.19). Catalysed by 4-aminobutyrate aminotransferase / (S)-3-amino-2-methylpropionate transaminase: Gabat (114132913).
3. Succinate semialdehyde <=> Succinate. Succinate semialdehyde + NAD+ + H2O <=> Succinate + NADH + H+ (R00713, EC 1.2.1.24). Catalysed by succinate-semialdehyde dehydrogenase: Ssadh (114118948).

Reaction sequence 37:
1. Dimethylallyl diphosphate + Isopentenyl diphosphate <=> Geranyl diphosphate. Dimethylallyl diphosphate + Isopentenyl diphosphate <=> Diphosphate + Geranyl diphosphate (R01658, EC 2.5.1.1). Catalysed by farnesyl diphosphate synthase: Fpps (114120037), 114132153, 126551874, 126552562; geranylgeranyl diphosphate synthase, type III: qm (114126189).
2. Geranyl diphosphate + Isopentenyl diphosphate <=> trans,trans-Farnesyl diphosphate. Geranyl diphosphate + Isopentenyl diphosphate <=> Diphosphate + trans,trans-Farnesyl diphosphate (R02003, EC 2.5.1.10). Catalysed by farnesyl diphosphate synthase: Fpps, 114132153, 126551874, 126552562; geranylgeranyl diphosphate synthase, type III: qm.
3. trans,trans-Farnesyl diphosphate + Isopentenyl diphosphate <=> Geranylgeranyl diphosphate. trans,trans-Farnesyl diphosphate + Isopentenyl diphosphate <=> Diphosphate + Geranylgeranyl diphosphate (R02061, EC 2.5.1.29). Catalysed by geranylgeranyl diphosphate synthase, type III: qm.

Reaction sequence 38:
1. (Gal)2 (GlcA)1 (Xyl)1 (Ser)1 <=> (Gal)2 (GlcA)1 (GlcNAc)1 (Xyl)1 (Ser)1. UDP-N-acetyl-D-glucosamine + G00157 <=> UDP + G00162 (R05930, EC 2.4.1.223). Catalysed by alpha-1,4-N-acetylglucosaminyltransferase EXTL3: botv (114122118).
2. (Gal)2 (GlcA)1 (GlcNAc)1 (Xyl)1 (Ser)1 <=> (Gal)2 (GlcA)2 (GlcNAc)1 (Xyl)1 (Ser)1. UDP-D-glucuronate + G00162 <=> UDP + G00163 (R05935, EC 2.4.1.225). Catalysed by glucuronyl/N-acetylglucosaminyl transferase EXT1: ttv (114120422); glucuronyl/N-acetylglucosaminyl transferase EXT2: sotv (114131437).
3. (Gal)2 (GlcA)2 (GlcNAc)1 (Xyl)1 (Ser)1 <=> (Gal)2 (GlcA)2 (GlcNAc)2 (Xyl)1 (Ser)1. UDP-N-acetyl-D-glucosamine + G00163 <=> UDP + G00164 (R05936, EC 2.4.1.224). Catalysed by alpha-1,4-N-acetylglucosaminyltransferase EXTL3: botv.

Reaction sequence 39:
1. L-Glutamate <=> L-Glutamyl 5-phosphate. ATP + L-Glutamate <=> ADP + L-Glutamyl 5-phosphate (R00239, EC 2.7.2.11). Catalysed by delta-1-pyrroline-5-carboxylate synthetase: P5CS (114124062).
2. L-Glutamyl 5-phosphate <=> L-Glutamate 5-semialdehyde. L-Glutamate 5-semialdehyde + Orthophosphate + NADP+ <=> L-Glutamyl 5-phosphate + NADPH + H+ (R03313, EC 1.2.1.41). Catalysed by delta-1-pyrroline-5-carboxylate synthetase: P5CS.
3. L-Glutamate 5-semialdehyde <=> (S)-1-Pyrroline-5-carboxylate. L-Glutamate 5-semialdehyde <=> (S)-1-Pyrroline-5-carboxylate + H2O (R03314). Non-enzymatic.
4. (S)-1-Pyrroline-5-carboxylate <=> L-Proline. Reaction R01251 (P5cr-2, P5cr), as in step 3 of reaction sequence 33.

Reaction sequence 40:
1. Triacylglycerol <=> 1,2-Diacyl-sn-glycerol. Triacylglycerol + H2O <=> 1,2-Diacyl-sn-glycerol + Fatty acid (R02250, EC 3.1.1.3). Catalysed by bile salt-stimulated lipase: 114131146; pancreatic triacylglycerol lipase: 114123293, 114125226, 114126423; pancreatic lipase-related protein 1: 114123899, 114123913, 114131722; pancreatic lipase-related protein 2: 114123898; gastric triacylglycerol lipase: 114125082, 114125084, 114125088, 114125098; patatin-like phospholipase domain-containing protein 2: bmm (114131901).
2. 1,2-Diacyl-sn-glycerol <=> 1-Acylglycerol. 1,2-Diacyl-sn-glycerol + H2O <=> 1-Acylglycerol + Fatty acid (R02687, EC 3.1.1.3). Catalysed by bile salt-stimulated lipase: 114131146; pancreatic triacylglycerol lipase: 114123293, 114125226, 114126423; pancreatic lipase-related protein 1: 114123899, 114123913, 114131722; pancreatic lipase-related protein 2: 114123898; gastric triacylglycerol lipase: 114125082, 114125084, 114125088, 114125098; patatin-like phospholipase domain-containing protein 2: bmm.
3. 1-Acylglycerol <=> Glycerol. 1-Acylglycerol + H2O <=> Glycerol + Fatty acid (R01351, EC 3.1.1.23). Catalysed by abhydrolase domain-containing protein 16A: 114132827.

Reaction sequence 41:
1. alpha-D-Glucose <=> alpha-D-Glucose 6-phosphate. Reaction R01786 (114130624, 114131288, Hex-A), as in step 1 of reaction sequence 8.
2. alpha-D-Glucose 6-phosphate <=> D-Glucose 1-phosphate. D-Glucose 1-phosphate <=> alpha-D-Glucose 6-phosphate (R00959, EC 5.4.2.2). Catalysed by phosphoglucomutase: Pgm1 (114120792); phosphoglucomutase / phosphopentomutase: Pgm2a (114130623).
3. D-Glucose 1-phosphate <=> UDP-glucose. UTP + D-Glucose 1-phosphate <=> Diphosphate + UDP-glucose (R00289, EC 2.7.7.9). Catalysed by UTP--glucose-1-phosphate uridylyltransferase: UGP (114119298).

Reaction sequence 42:
1. Choline <=> Choline phosphate. ATP + Choline <=> ADP + Choline phosphate (R01021, EC 2.7.1.32). Catalysed by choline/ethanolamine kinase: 114123194.
2. Choline phosphate <=> CDP-choline. CTP + Choline phosphate <=> Diphosphate + CDP-choline (R01890, EC 2.7.7.15). Catalysed by choline-phosphate cytidylyltransferase: 114126546.
3. CDP-choline <=> Phosphatidylcholine. CDP-choline + 1,2-Diacyl-sn-glycerol <=> CMP + Phosphatidylcholine (R01321, EC 2.7.8.2). Catalysed by choline/ethanolamine phosphotransferase: bbc (114129453).

Reaction sequence 43:
1. Ethanolamine <=> Ethanolamine phosphate. ATP + Ethanolamine <=> ADP + Ethanolamine phosphate (R01468, EC 2.7.1.82). Catalysed by ethanolamine kinase: eas (114128676); choline/ethanolamine kinase: 114123194.
2. Ethanolamine phosphate <=> CDP-ethanolamine. CTP + Ethanolamine phosphate <=> Diphosphate + CDP-ethanolamine (R02038, EC 2.7.7.14). Catalysed by ethanolamine-phosphate cytidylyltransferase: Pect (114126737).
3. CDP-ethanolamine <=> Phosphatidylethanolamine. CDP-ethanolamine + 1,2-Diacyl-sn-glycerol <=> CMP + Phosphatidylethanolamine (R02057, EC 2.7.8.1). Catalysed by ethanolaminephosphotransferase: 114125574; choline/ethanolamine phosphotransferase: bbc.

Reaction sequence 44 (genes listed for only part of it):
1. D-Glucose 1-phosphate <=> UDP-glucose. Reaction R00289 (UGP), as in step 3 of reaction sequence 41.
2. UDP-glucose <=> Amylose. UDP-glucose + Amylose <=> UDP + Amylose (R00292, EC 2.4.1.11). Catalysed by glycogen synthase: GlyS (126552730); glycogenin: Gyg (114122173).
3. From the substrate of step 1: D-Glucose 1-phosphate <=> ADP-glucose. Reaction R00948. No gene is listed for this step.
4. ADP-glucose <=> Amylose. Reaction R02421. No gene is listed for this step.
5. Amylose <=> Starch (R02110, EC 2.4.1.18). Catalysed by 1,4-alpha-glucan branching enzyme: AGBE (114126655).

Reaction sequence 45:
1. 2,22,25-Trideoxyecdysone <=> 2,22-Dideoxyecdysone (R08133, EC 1.14.-.-). Catalysed by ecdysteroid 25-hydroxylase: phtm (114132491).
2. 2,22-Dideoxyecdysone <=> 2-Deoxyecdysone. 2,22-Dideoxyecdysone + Oxygen + 2 Reduced adrenal ferredoxin + 2 H+ <=> 2-Deoxyecdysone + 2 Oxidized adrenal ferredoxin + H2O (R08134, EC 1.14.15.44). Catalysed by 3-dehydro-2,22-dideoxyecdysone 22-hydroxylase: 114132427.
3. 2-Deoxyecdysone <=> Ecdysone (R08135, EC 1.14.-.-). Catalysed by ecdysteroid 2-hydroxylase: sad (114123812).
4. Ecdysone <=> 20-Hydroxyecdysone. Ecdysone + Reduced acceptor + Oxygen <=> 20-Hydroxyecdysone + Acceptor + H2O (R02374, EC 1.14.99.22). Catalysed by ecdysone 20-monooxygenase: shd (114128007).

Reaction sequence 46:
1. D-Mannose <=> D-Mannose 6-phosphate. ATP + D-Mannose <=> ADP + D-Mannose 6-phosphate (R01326, EC 2.7.1.1). Catalysed by hexokinase: 114130624, 114131288, Hex-A.
2. D-Mannose 6-phosphate <=> D-Mannose 1-phosphate (R01818, EC 5.4.2.8). Catalysed by phosphomannomutase: Pmm2 (114126520).
3. D-Mannose 1-phosphate <=> GDP-mannose. GTP + D-Mannose 1-phosphate <=> Diphosphate + GDP-mannose (R00885, EC 2.7.7.13). Catalysed by mannose-1-phosphate guanylyltransferase: Gmppb (114126267), Gmppa (114127269).

Reaction sequence 47:
1. L-Glutamate <=> gamma-L-Glutamyl-L-cysteine. ATP + L-Glutamate + L-Cysteine <=> ADP + Orthophosphate + gamma-L-Glutamyl-L-cysteine (R00894, EC 6.3.2.2). Catalysed by glutamate---cysteine ligase catalytic subunit: 114120842, Gclc (126548835); glutamate---cysteine ligase regulatory subunit: Gclm (114132368).
2. gamma-L-Glutamyl-L-cysteine <=> Glutathione. ATP + gamma-L-Glutamyl-L-cysteine + Glycine <=> ADP + Orthophosphate + Glutathione (R00497, EC 6.3.2.3). Catalysed by glutathione synthase: 114131644.

Reaction sequence 48:
1. Sphingosine <=> Sphingosine 1-phosphate. Sphingosine + ATP <=> Sphingosine 1-phosphate + ADP (R01926, EC 2.7.1.91). Catalysed by sphingosine kinase: 114123198.
2. Sphingosine 1-phosphate <=> Ethanolamine phosphate. Sphingosine 1-phosphate <=> Ethanolamine phosphate + Hexadecenal (R06516, EC 4.1.2.27). Catalysed by sphinganine-1-phosphate aldolase: Sply (114123795).

Reaction sequence 49:
1. Starch <=> D-Glucose 1-phosphate. Starch + Orthophosphate <=> Amylose + D-Glucose 1-phosphate (R02111, EC 2.4.1.1). Catalysed by glycogen phosphorylase: 114121538; glycogen debranching enzyme: 114125446.
2. D-Glucose 1-phosphate <=> D-Glucose 6-phosphate (R08639, EC 5.4.2.2). Catalysed by phosphoglucomutase: Pgm1.

Reaction sequence 50:
1. GDP-mannose <=> GDP-4-dehydro-6-deoxy-D-mannose. GDP-mannose <=> GDP-4-dehydro-6-deoxy-D-mannose + H2O (R00888, EC 4.2.1.47). Catalysed by GDPmannose 4,6-dehydratase: Gmd (114122134).
2. GDP-4-dehydro-6-deoxy-D-mannose <=> GDP-L-fucose. GDP-L-fucose + NADP+ <=> GDP-4-dehydro-6-deoxy-D-mannose + NADPH + H+ (R05692, EC 1.1.1.271). Catalysed by GDP-L-fucose synthase: Gmer (114132283).

Reaction sequence 51 (genes listed for only part of it):
1. L-Lysine <=> N6-(L-1,3-Dicarboxypropyl)-L-lysine. N6-(L-1,3-Dicarboxypropyl)-L-lysine + NADP+ + H2O <=> L-Lysine + 2-Oxoglutarate + NADPH + H+ (R00716, EC 1.5.1.8). Catalysed by alpha-aminoadipic semialdehyde synthase: LKRSDH (114121214).
2. N6-(L-1,3-Dicarboxypropyl)-L-lysine <=> L-2-Aminoadipate 6-semialdehyde. N6-(L-1,3-Dicarboxypropyl)-L-lysine + NAD+ + H2O <=> L-Glutamate + L-2-Aminoadipate 6-semialdehyde + NADH + H+ (R02313, EC 1.5.1.9). Catalysed by alpha-aminoadipic semialdehyde synthase: LKRSDH.
3. L-2-Aminoadipate 6-semialdehyde <=> L-2-Aminoadipate. L-2-Aminoadipate 6-semialdehyde + NAD+ + H2O <=> L-2-Aminoadipate + NADH + H+ (R03102, EC 1.2.1.31). Catalysed by aldehyde dehydrogenase family 7 member A1: Aldh7A1 (114122915). Alternatively: L-2-Aminoadipate 6-semialdehyde + NADP+ + H2O <=> L-2-Aminoadipate + NADPH + H+ (R03103, EC 1.2.1.31). Catalysed by aldehyde dehydrogenase family 7 member A1: Aldh7A1.
4. L-2-Aminoadipate <=> 2-Oxoadipate. L-2-Aminoadipate + 2-Oxoglutarate <=> 2-Oxoadipate + L-Glutamate (R01939, EC 2.6.1.39). Catalysed by kynurenine/2-aminoadipate aminotransferase: 114132211.
5. 2-Oxoadipate + Enzyme N6-(lipoyl)lysine => [Dihydrolipoyllysine-residue succinyltransferase] S-glutaryldihydrolipoyllysine. Reaction R01940 or R13166 then R13167. No gene is listed for this step.
6. [Dihydrolipoyllysine-residue succinyltransferase] S-glutaryldihydrolipoyllysine => Glutaryl-CoA. Glutaryl-CoA + Enzyme N6-(dihydrolipoyl)lysine <=> CoA + [Dihydrolipoyllysine-residue succinyltransferase] S-glutaryldihydrolipoyllysine (R02571, EC 2.3.1.61). Catalysed by 2-oxoglutarate dehydrogenase E2 component (dihydrolipoamide succinyltransferase): 114130770.
- Alternative to steps 5-6: 2-Oxoadipate <=> Glutaryl-CoA. 2-Oxoadipate + CoA + NAD+ <=> Glutaryl-CoA + CO2 + NADH + H+ (R01933, EC 1.2.1.-). Catalysed by dihydrolipoyl dehydrogenase: 114120659; 2-oxoglutarate dehydrogenase E2 component (dihydrolipoamide succinyltransferase): 114130770.
7. New starting compound: Enzyme N6-(dihydrolipoyl)lysine <=> Enzyme N6-(lipoyl)lysine. Reaction R07618 (114120659), as in step 6 of reaction sequence 5.
8. From the product of step 6: Glutaryl-CoA <=> Crotonoyl-CoA. Glutaryl-CoA + Electron-transferring flavoprotein <=> Crotonoyl-CoA + Reduced electron-transferring flavoprotein + CO2 (R02488, EC 1.3.8.6). Catalysed by glutaryl-CoA dehydrogenase: 114132858.
9. Crotonoyl-CoA <=> (S)-3-Hydroxybutanoyl-CoA. Reaction R03026 (Echs1, Mtpalpha), as in step 26 of reaction sequence 2.
10. (S)-3-Hydroxybutanoyl-CoA <=> Acetoacetyl-CoA. Reaction R01975 (114130161), as in step 27 of reaction sequence 2.

Reaction sequence 52:
1. 1-Phosphatidyl-D-myo-inositol <=> (GlcNAc)1 (Ino-P)1. UDP-N-acetyl-D-glucosamine + 1-Phosphatidyl-D-myo-inositol <=> UDP + G00143 (R05916, EC 2.4.1.198). Catalysed by phosphatidylinositol N-acetylglucosaminyltransferase subunit A: PIG-A (114120547); phosphatidylinositol N-acetylglucosaminyltransferase subunit H: 114129544; phosphatidylinositol N-acetylglucosaminyltransferase subunit C: PIG-C (114130902); phosphatidylinositol N-acetylglucosaminyltransferase subunit Q: PIG-Q (114130556); phosphatidylinositol N-acetylglucosaminyltransferase subunit P: PIG-P (114127959).
2. (GlcNAc)1 (Ino-P)1 <=> (GlcN)1 (Ino-P)1. G00143 + H2O <=> G00144 + Acetate (R05917, EC 3.5.1.89). Catalysed by N-acetylglucosaminylphosphatidylinositol deacetylase: PIG-L (114128690).
3. (GlcN)1 (Ino-P)1 <=> (GlcN)1 (Ino(acyl)-P)1. G00144 + Palmitoyl-CoA <=> G00145 + CoA (R05918, EC 2.3.-.-). Catalysed by glucosaminylphosphatidylinositol acyltransferase: 114122612.
4. (GlcN)1 (Ino(acyl)-P)1 <=> (GlcN)1 (Ino(acyl)-P)1 (Man)1. Dolichyl phosphate D-mannose + G00145 <=> Dolichyl phosphate + G00146 (R05919, EC 2.4.1.-). Catalysed by GPI mannosyltransferase 1 subunit M: PIG-M (126548825); GPI mannosyltransferase 1 subunit X: 114124418.
5. (GlcN)1 (Ino(acyl)-P)1 (Man)1 <=> (GlcN)1 (Ino(acyl)-P)1 (Man)2. G00146 + Dolichyl phosphate D-mannose <=> G13128 + Dolichyl phosphate (R12350, EC 2.4.1.-). Catalysed by GPI mannosyltransferase 2: PIG-V (114124130).
6. (GlcN)1 (Ino(acyl)-P)1 (Man)2 <=> (GlcN)1 (Ino(acyl)-P)1 (Man)2 (EtN)1 (P)1. G13128 + Phosphatidylethanolamine <=> G00148 + 1,2-Diacyl-sn-glycerol (R12351, EC 2.7.-.-). Catalysed by GPI ethanolamine phosphate transferase 1: 114123808.
7. (GlcN)1 (Ino(acyl)-P)1 (Man)2 (EtN)1 (P)1 <=> (GlcN)1 (Ino(acyl)-P)1 (Man)3 (EtN)1 (P)1. Dolichyl phosphate D-mannose + G00148 <=> Dolichyl phosphate + G00149 (R05922, EC 2.4.1.-). Catalysed by GPI mannosyltransferase 3: PIG-B (114119242).

This pathway is Metabolic pathways - Aphis gossypii (cotton aphid).
KEGG pathway ags01100
